A KEGG organism pathway
Organism: Lathyrus oleraceus (garden pea) (Eukaryotes > Plants > Eudicots > Pea family) (part 4 of 14)
Genes are placed on KEGG's reference pathway by orthology. The organism may not use every step.

## Reaction sequence 23
Step 6: (GlcN)1 (Ino(acyl)-P)1 (Man)2 <=> (GlcN)1 (Ino(acyl)-P)1 (Man)2 (EtN)1 (P)1. G13128 + Phosphatidylethanolamine <=> G00148 + 1,2-Diacyl-sn-glycerol (R12351, EC 2.7.-.-). Catalysed by GPI ethanolamine phosphate transferase 1: 127127977.
Step 7: (GlcN)1 (Ino(acyl)-P)1 (Man)2 (EtN)1 (P)1 <=> (GlcN)1 (Ino(acyl)-P)1 (Man)3 (EtN)1 (P)1. Dolichyl phosphate D-mannose + G00148 <=> Dolichyl phosphate + G00149 (R05922, EC 2.4.1.-). Catalysed by GPI mannosyltransferase 3: 127073737.
Step 8: (GlcN)1 (Ino(acyl)-P)1 (Man)3 (EtN)1 (P)1 <=> (GlcN)1 (Ino(acyl)-P)1 (Man)3 (EtN)2 (P)2. Phosphatidylethanolamine + G00149 <=> 1,2-Diacyl-sn-glycerol + G13044 (R08107, EC 2.7.-.-). Catalysed by GPI ethanolamine phosphate transferase 2/3 subunit F: 127084180; GPI ethanolamine phosphate transferase 3 subunit O: 127138753.
Step 9: (GlcN)1 (Ino(acyl)-P)1 (Man)3 (EtN)2 (P)2 <=> (GlcN)1 (Ino(acyl)-P)1 (Man)3 (EtN)3 (P)3. Phosphatidylethanolamine + G13044 <=> 1,2-Diacyl-sn-glycerol + G13152 (R12702, EC 2.7.-.-). Catalysed by GPI ethanolamine phosphate transferase 2/3 subunit F: 127084180; ethanolamine phosphate transferase 2 subunit G: 127119223.

## Reaction sequence 24
Step 1: D-Glyceraldehyde 3-phosphate + Pyruvate <=> 1-Deoxy-D-xylulose 5-phosphate. Pyruvate + D-Glyceraldehyde 3-phosphate <=> 1-Deoxy-D-xylulose 5-phosphate + CO2 (R05636, EC 2.2.1.7). Catalysed by 1-deoxy-D-xylulose-5-phosphate synthase: 127073363, 127074980, 127079068, 127086730, 127093114.
Step 2: 1-Deoxy-D-xylulose 5-phosphate <=> 2-C-Methyl-D-erythritol 4-phosphate. 2-C-Methyl-D-erythritol 4-phosphate + NADP+ <=> 1-Deoxy-D-xylulose 5-phosphate + NADPH + H+ (R05688, EC 1.1.1.267). Catalysed by 1-deoxy-D-xylulose-5-phosphate reductoisomerase: 127073918, 127076536.
Step 3: 2-C-Methyl-D-erythritol 4-phosphate <=> 4-(Cytidine 5'-diphospho)-2-C-methyl-D-erythritol. 2-C-Methyl-D-erythritol 4-phosphate + CTP <=> 4-(Cytidine 5'-diphospho)-2-C-methyl-D-erythritol + Diphosphate (R05633, EC 2.7.7.60). Catalysed by 2-C-methyl-D-erythritol 4-phosphate cytidylyltransferase: 127138250.
Step 4: 4-(Cytidine 5'-diphospho)-2-C-methyl-D-erythritol <=> 2-Phospho-4-(cytidine 5'-diphospho)-2-C-methyl-D-erythritol. 4-(Cytidine 5'-diphospho)-2-C-methyl-D-erythritol + ATP <=> 2-Phospho-4-(cytidine 5'-diphospho)-2-C-methyl-D-erythritol + ADP (R05634, EC 2.7.1.148). Catalysed by 4-diphosphocytidyl-2-C-methyl-D-erythritol kinase: 127085377.
Step 5: 2-Phospho-4-(cytidine 5'-diphospho)-2-C-methyl-D-erythritol <=> 2-C-Methyl-D-erythritol 2,4-cyclodiphosphate. 2-Phospho-4-(cytidine 5'-diphospho)-2-C-methyl-D-erythritol <=> 2-C-Methyl-D-erythritol 2,4-cyclodiphosphate + CMP (R05637, EC 4.6.1.12). Catalysed by 2-C-methyl-D-erythritol 2,4-cyclodiphosphate synthase: 127120759.
Step 6: 2-C-Methyl-D-erythritol 2,4-cyclodiphosphate <=> 1-Hydroxy-2-methyl-2-butenyl 4-diphosphate. 2-C-Methyl-D-erythritol 2,4-cyclodiphosphate + 2 Reduced ferredoxin <=> 1-Hydroxy-2-methyl-2-butenyl 4-diphosphate + H2O + 2 Oxidized ferredoxin (R08689, EC 1.17.7.1). Catalysed by (E)-4-hydroxy-3-methylbut-2-enyl-diphosphate synthase: 127087033. Alternatively: 1-Hydroxy-2-methyl-2-butenyl 4-diphosphate + H2O + Oxidized flavodoxin <=> 2-C-Methyl-D-erythritol 2,4-cyclodiphosphate + Reduced flavodoxin (R10859, EC 1.17.7.3). Catalysed by (E)-4-hydroxy-3-methylbut-2-enyl-diphosphate synthase: 127087033.
Step 7: 1-Hydroxy-2-methyl-2-butenyl 4-diphosphate <=> Isopentenyl diphosphate. 1-Hydroxy-2-methyl-2-butenyl 4-diphosphate + 2 Reduced ferredoxin + 2 H+ <=> Isopentenyl diphosphate + 2 Oxidized ferredoxin + H2O (R05884, EC 1.17.7.4). Catalysed by 4-hydroxy-3-methylbut-2-en-1-yl diphosphate reductase: 127106160, 127106161.
Step 8: Isopentenyl diphosphate <=> Dimethylallyl diphosphate (R01123, EC 5.3.3.2). Catalysed by isopentenyl-diphosphate Delta-isomerase: 127126973.

## Reaction sequence 25
Step 1: L-Aspartate <=> 4-Phospho-L-aspartate. ATP + L-Aspartate <=> ADP + 4-Phospho-L-aspartate (R00480, EC 2.7.2.4). Catalysed by aspartate kinase: 127126380, 127126762; bifunctional aspartokinase / homoserine dehydrogenase 1: 127083169, 127107504.
Step 2: 4-Phospho-L-aspartate <=> L-Aspartate 4-semialdehyde. L-Aspartate 4-semialdehyde + Orthophosphate + NADP+ <=> 4-Phospho-L-aspartate + NADPH + H+ (R02291, EC 1.2.1.11). Catalysed by aspartate-semialdehyde dehydrogenase: 127100869.
Step 3: L-Aspartate 4-semialdehyde <=> (2S,4S)-4-Hydroxy-2,3,4,5-tetrahydrodipicolinate. L-Aspartate 4-semialdehyde + Pyruvate <=> (2S,4S)-4-Hydroxy-2,3,4,5-tetrahydrodipicolinate + H2O (R10147, EC 4.3.3.7). Catalysed by 4-hydroxy-tetrahydrodipicolinate synthase: 127075788, 127075789, 127127206, 127135613.
Step 4: (2S,4S)-4-Hydroxy-2,3,4,5-tetrahydrodipicolinate <=> 2,3,4,5-Tetrahydrodipicolinate. 2,3,4,5-Tetrahydrodipicolinate + NAD+ + H2O <=> (2S,4S)-4-Hydroxy-2,3,4,5-tetrahydrodipicolinate + NADH + H+ (R04198, EC 1.17.1.8). Catalysed by 4-hydroxy-tetrahydrodipicolinate reductase: 127074499. Alternatively: 2,3,4,5-Tetrahydrodipicolinate + NADP+ + H2O <=> (2S,4S)-4-Hydroxy-2,3,4,5-tetrahydrodipicolinate + NADPH + H+ (R04199, EC 1.17.1.8). Catalysed by 4-hydroxy-tetrahydrodipicolinate reductase: 127074499.
Step 5: 2,3,4,5-Tetrahydrodipicolinate <=> LL-2,6-Diaminoheptanedioate. LL-2,6-Diaminoheptanedioate + 2-Oxoglutarate <=> 2,3,4,5-Tetrahydrodipicolinate + L-Glutamate + H2O (R07613, EC 2.6.1.83). Catalysed by LL-diaminopimelate aminotransferase: 127084873, 127100703.
Step 6: LL-2,6-Diaminoheptanedioate <=> meso-2,6-Diaminoheptanedioate (R02735, EC 5.1.1.7). Catalysed by diaminopimelate epimerase: 127127355.
Step 7: meso-2,6-Diaminoheptanedioate <=> L-Lysine. meso-2,6-Diaminoheptanedioate <=> L-Lysine + CO2 (R00451, EC 4.1.1.20). Catalysed by diaminopimelate decarboxylase: 127120123.

## Reaction sequence 26
Step 1: ADP <=> dADP. dADP + Thioredoxin disulfide + H2O <=> Thioredoxin + ADP (R02017, EC 1.17.4.1). Catalysed by ribonucleoside-diphosphate reductase subunit M1: 127086811, 127101086; ribonucleoside-diphosphate reductase subunit M2: 127073403, 127128237, 127136415.
Step 2: dADP <=> dATP. ATP + dADP <=> ADP + dATP (R01137, EC 2.7.4.6). Catalysed by nucleoside-diphosphate kinase: 127074031, 127076708, 127119079, 127119080, 127119081.
Step 3: New starting compound: GDP <=> dGDP. dGDP + Thioredoxin disulfide + H2O <=> GDP + Thioredoxin (R02019, EC 1.17.4.1). Catalysed by ribonucleoside-diphosphate reductase subunit M1: 127086811, 127101086; ribonucleoside-diphosphate reductase subunit M2: 127073403, 127128237, 127136415.
Step 4: dGDP <=> dGTP. ATP + dGDP <=> ADP + dGTP (R01857, EC 2.7.4.6). Catalysed by nucleoside-diphosphate kinase: 127074031, 127076708, 127119079, 127119080, 127119081.
Step 5: New starting compound: CDP <=> dCDP. dCDP + Thioredoxin disulfide + H2O <=> Thioredoxin + CDP (R02024, EC 1.17.4.1). Catalysed by ribonucleoside-diphosphate reductase subunit M1: 127086811, 127101086; ribonucleoside-diphosphate reductase subunit M2: 127073403, 127128237, 127136415.
Step 6: dCDP <=> dCTP. ATP + dCDP <=> ADP + dCTP (R02326, EC 2.7.4.6). Catalysed by nucleoside-diphosphate kinase: 127074031, 127076708, 127119079, 127119080, 127119081.
Step 7: New starting compound: UDP <=> dUDP. dUDP + Thioredoxin disulfide + H2O <=> Thioredoxin + UDP (R02018, EC 1.17.4.1). Catalysed by ribonucleoside-diphosphate reductase subunit M1: 127086811, 127101086; ribonucleoside-diphosphate reductase subunit M2: 127073403, 127128237, 127136415.
Step 8: dUDP <=> dUTP. ATP + dUDP <=> ADP + dUTP (R02331, EC 2.7.4.6). Catalysed by nucleoside-diphosphate kinase: 127074031, 127076708, 127119079, 127119080, 127119081.

## Reaction sequence 27
Step 1: D-Fructose 6-phosphate <=> D-Mannose 6-phosphate. D-Mannose 6-phosphate <=> D-Fructose 6-phosphate (R00772, EC 5.3.1.8). Catalysed by mannose-6-phosphate isomerase: 127128726.
Step 2: D-Mannose 6-phosphate <=> D-Mannose 1-phosphate (R01818, EC 5.4.2.8). Catalysed by phosphomannomutase: 127127122.
Step 3: D-Mannose 1-phosphate <=> GDP-mannose. GTP + D-Mannose 1-phosphate <=> Diphosphate + GDP-mannose (R00885, EC 2.7.7.13). Catalysed by mannose-1-phosphate guanylyltransferase: 127083579, 127083870, 127118264, 127122864.
Step 4: GDP-mannose <=> GDP-L-galactose (R00889, EC 5.1.3.18). Catalysed by GDP-D-mannose 3', 5'-epimerase: 127091812, 127132236.
Step 5: GDP-L-galactose <=> beta-L-Galactose 1-phosphate. GDP-L-galactose + D-Mannose 1-phosphate <=> beta-L-Galactose 1-phosphate + GDP-mannose (R07678, EC 2.7.7.69). Catalysed by GDP-L-galactose phosphorylase: 127084878, 127117675.
Step 6: beta-L-Galactose 1-phosphate <=> L-Galactose. beta-L-Galactose 1-phosphate + H2O <=> L-Galactose + Orthophosphate (R07674, EC 3.1.3.93). Catalysed by inositol-phosphate phosphatase / L-galactose 1-phosphate phosphatase: 127076822; inositol-phosphate phosphatase / L-galactose 1-phosphate phosphatase / histidinol-phosphatase: 127083375.
Step 7: L-Galactose <=> L-Galactono-1,4-lactone. L-Galactose + NAD+ <=> L-Galactono-1,4-lactone + NADH + H+ (R07675, EC 1.1.1.316). Catalysed by L-galactose dehydrogenase: 127108282.
Step 8: L-Galactono-1,4-lactone <=> Ascorbate. L-Galactono-1,4-lactone + 2 Ferricytochrome c <=> Ascorbate + 2 Ferrocytochrome c + 2 H+ (R00640, EC 1.3.2.3). Catalysed by L-galactono-1,4-lactone dehydrogenase: 127098460.

## Reaction sequence 28
Step 1: Geranylgeranyl diphosphate <=> ent-Copalyl diphosphate (R02068, EC 5.5.1.13). Catalysed by ent-copalyl diphosphate synthase: 127128589.
Step 2: ent-Copalyl diphosphate <=> ent-Kaurene. ent-Copalyl diphosphate <=> ent-Kaurene + Diphosphate (R05092, EC 4.2.3.19). Catalysed by ent-kaurene synthase: 127134672.
Step 3: ent-Kaurene <=> Kaur-16-en-18-ol. ent-Kaurene + [Reduced NADPH---hemoprotein reductase] + Oxygen <=> Kaur-16-en-18-ol + [Oxidized NADPH---hemoprotein reductase] + H2O (R06291, EC 1.14.14.86). Catalysed by ent-kaurene oxidase: 127087656.
Step 4: Kaur-16-en-18-ol <=> Kaur-16-en-18-al. Kaur-16-en-18-ol + [Reduced NADPH---hemoprotein reductase] + Oxygen <=> Kaur-16-en-18-al + [Oxidized NADPH---hemoprotein reductase] + 2 H2O (R06292, EC 1.14.14.86). Catalysed by ent-kaurene oxidase: 127087656.
Step 5: Kaur-16-en-18-al <=> Kaur-16-en-18-oic acid. Kaur-16-en-18-al + [Reduced NADPH---hemoprotein reductase] + Oxygen <=> Kaur-16-en-18-oic acid + [Oxidized NADPH---hemoprotein reductase] + H2O (R06293, EC 1.14.14.86). Catalysed by ent-kaurene oxidase: 127087656.
Step 6: Kaur-16-en-18-oic acid <=> ent-7alpha-Hydroxykaur-16-en-19-oic acid. Kaur-16-en-18-oic acid + [Reduced NADPH---hemoprotein reductase] + Oxygen <=> ent-7alpha-Hydroxykaur-16-en-19-oic acid + [Oxidized NADPH---hemoprotein reductase] + H2O (R06294, EC 1.14.14.107). Catalysed by ent-kaurenoic acid monooxygenase: 127074744, 127074755.
Step 7: ent-7alpha-Hydroxykaur-16-en-19-oic acid <=> Gibberellin A12 aldehyde. ent-7alpha-Hydroxykaur-16-en-19-oic acid + [Reduced NADPH---hemoprotein reductase] + Oxygen <=> Gibberellin A12 aldehyde + [Oxidized NADPH---hemoprotein reductase] + 2 H2O (R06295, EC 1.14.14.107). Catalysed by ent-kaurenoic acid monooxygenase: 127074744, 127074755.
Step 8: Gibberellin A12 aldehyde <=> Gibberellin A12. Gibberellin A12 aldehyde + [Reduced NADPH---hemoprotein reductase] + Oxygen <=> Gibberellin A12 + [Oxidized NADPH---hemoprotein reductase] + H2O (R06297, EC 1.14.14.107). Catalysed by ent-kaurenoic acid monooxygenase: 127074744, 127074755.

## Reaction sequence 29
Step 1: Gibberellin A12 <=> Gibberellin A15 open lactone. Gibberellin A12 + 2-Oxoglutarate + Oxygen <=> Gibberellin A15 open lactone + Succinate + CO2 (R06322, EC 1.14.11.12). Catalysed by gibberellin-44 dioxygenase: 127075823, 127079211, 127082735, 127093288, 127097089, 127130471.
Step 2: Gibberellin A15 open lactone <=> Gibberellin A24. Gibberellin A15 open lactone + 2-Oxoglutarate + Oxygen <=> Gibberellin A24 + Succinate + CO2 + H2O (R06323, EC 1.14.11.12). Catalysed by gibberellin-44 dioxygenase: 127075823, 127079211, 127082735, 127093288, 127097089, 127130471.
Step 3: Gibberellin A24 <=> Gibberellin A9. Gibberellin A24 <=> Gibberellin A9 + CO2 (R06326, EC 1.14.11.12). Catalysed by gibberellin-44 dioxygenase: 127075823, 127079211, 127082735, 127093288, 127097089, 127130471.
Step 4: Gibberellin A9 <=> Gibberellin A4. Gibberellin A9 + 2-Oxoglutarate + Oxygen <=> Gibberellin A4 + Succinate + CO2 (R06336, EC 1.14.11.15). Catalysed by gibberellin 3beta-dioxygenase: 127087529, 127097843.
Step 5: New starting compound: Gibberellin A53 <=> Gibberellin A44 diacid. Gibberellin A53 + 2-Oxoglutarate + Oxygen <=> Gibberellin A44 diacid + Succinate + CO2 (R05097, EC 1.14.11.12). Catalysed by gibberellin-44 dioxygenase: 127075823, 127079211, 127082735, 127093288, 127097089, 127130471.
Step 6: Gibberellin A44 diacid <=> Gibberellin A19. Gibberellin A44 diacid + 2-Oxoglutarate + Oxygen <=> Gibberellin A19 + Succinate + CO2 + H2O (R03806, EC 1.14.11.12). Catalysed by gibberellin-44 dioxygenase: 127075823, 127079211, 127082735, 127093288, 127097089, 127130471.
Step 7: Gibberellin A19 <=> Gibberellin A20. Gibberellin A19 + 2 2-Oxoglutarate + 2 Oxygen <=> Gibberellin A20 + 3 CO2 + 2 Succinate + H2O (R03807, EC 1.14.11.12). Catalysed by gibberellin-44 dioxygenase: 127075823, 127079211, 127082735, 127093288, 127097089, 127130471.
Step 8: Gibberellin A20 <=> Gibberellin A1. Gibberellin A20 + 2-Oxoglutarate + Oxygen <=> Gibberellin A1 + Succinate + CO2 (R03009, EC 1.14.11.15). Catalysed by gibberellin 3beta-dioxygenase: 127087529, 127097843.

## Reaction sequence 30 (genes listed for only part of it)
Step 1: Campesterol <=> 22alpha-Hydroxy-campesterol. Campesterol + Oxygen + [Reduced NADPH---hemoprotein reductase] <=> 22alpha-Hydroxy-campesterol + [Oxidized NADPH---hemoprotein reductase] + H2O (R07445, EC 1.14.14.178). Catalysed by steroid 22S-hydroxylase: 127120259, 127135353; steroid 22S-hydroxylase: 127128065.
Step 2: 22alpha-Hydroxy-campesterol <=> (22S)-22-Hydroxycampest-4-en-3-one. 22alpha-Hydroxy-campesterol + [Reduced NADPH---hemoprotein reductase] + Oxygen <=> (22S)-22-Hydroxycampest-4-en-3-one + [Oxidized NADPH---hemoprotein reductase] + 2 H2O (R07446, EC 1.14.19.79). Catalysed by 3beta,22alpha-dihydroxysteroid 3-dehydrogenase: 127083957, 127118165.
Step 3: (22S)-22-Hydroxycampest-4-en-3-one <=> 22alpha-Hydroxy-5alpha-campestan-3-one. (22S)-22-Hydroxycampest-4-en-3-one + NADPH + H+ <=> 22alpha-Hydroxy-5alpha-campestan-3-one + NADP+ (R07447, EC 1.3.1.22). Catalysed by steroid 5-alpha-reductase: 127127501.
Step 4: 22alpha-Hydroxy-5alpha-campestan-3-one <=> 3-Dehydro-6-deoxoteasterone. 22alpha-Hydroxy-5alpha-campestan-3-one + [Reduced NADPH---hemoprotein reductase] + Oxygen <=> 3-Dehydro-6-deoxoteasterone + [Oxidized NADPH---hemoprotein reductase] + H2O (R07791, EC 1.14.14.147). Catalysed by 3-epi-6-deoxocathasterone 23-monooxygenase: 127074637, 127120195; 3-epi-6-deoxocathasterone 23-monooxygenase: 127076400, 127076401.
Step 5: 3-Dehydro-6-deoxoteasterone <=> 6-Deoxotyphasterol. Reaction R07473. No gene is listed for this step.
Step 6: 6-Deoxotyphasterol <=> 6-Deoxocastasterone. 6-Deoxotyphasterol + NADPH + H+ + Oxygen <=> 6-Deoxocastasterone + NADP+ + H2O (R07474, EC 1.14.-.-). Catalysed by typhasterol/6-deoxotyphasterol 2alpha-hydroxylase: 127076265.
Step 7: 6-Deoxocastasterone <=> 6alpha-Hydroxycastasterone. 6-Deoxocastasterone + Oxygen + [Reduced NADPH---hemoprotein reductase] <=> 6alpha-Hydroxycastasterone + H2O + [Oxidized NADPH---hemoprotein reductase] (R07450, EC 1.14.14.179). Catalysed by brassinosteroid 6-oxygenase: 127115423, 127115432, 127120958, 127128705.
Step 8: 6alpha-Hydroxycastasterone <=> Castasterone. 6alpha-Hydroxycastasterone + Oxygen + [Reduced NADPH---hemoprotein reductase] <=> Castasterone + 2 H2O + [Oxidized NADPH---hemoprotein reductase] (R07451, EC 1.14.14.179). Catalysed by brassinosteroid 6-oxygenase: 127115423, 127115432, 127120958, 127128705.

## Reaction sequence 31
Step 1: Acetyl-CoA <=> Acetoacetyl-CoA. Reaction R00238 (127117482, 127138281, 127092337, 127101654), as in step 28 of reaction sequence 2.
Step 2: Acetoacetyl-CoA + Acetyl-CoA <=> (S)-3-Hydroxy-3-methylglutaryl-CoA. (S)-3-Hydroxy-3-methylglutaryl-CoA + CoA <=> Acetyl-CoA + H2O + Acetoacetyl-CoA (R01978, EC 2.3.3.10). Catalysed by hydroxymethylglutaryl-CoA synthase: 127120699.
Step 3: (S)-3-Hydroxy-3-methylglutaryl-CoA <=> (R)-Mevalonate. (R)-Mevalonate + CoA + 2 NADP+ <=> (S)-3-Hydroxy-3-methylglutaryl-CoA + 2 NADPH + 2 H+ (R02082, EC 1.1.1.34). Catalysed by hydroxymethylglutaryl-CoA reductase (NADPH): 127074798, 127117940, 127119955, 127119956.
Step 4: (R)-Mevalonate <=> (R)-5-Phosphomevalonate. ATP + (R)-Mevalonate <=> ADP + (R)-5-Phosphomevalonate (R02245, EC 2.7.1.36). Catalysed by mevalonate kinase: 127132343.
Step 5: (R)-5-Phosphomevalonate <=> (R)-5-Diphosphomevalonate. ATP + (R)-5-Phosphomevalonate <=> ADP + (R)-5-Diphosphomevalonate (R03245, EC 2.7.4.2). Catalysed by phosphomevalonate kinase: 127082115.
Step 6: (R)-5-Diphosphomevalonate <=> Isopentenyl diphosphate. ATP + (R)-5-Diphosphomevalonate <=> ADP + Orthophosphate + Isopentenyl diphosphate + CO2 (R01121, EC 4.1.1.33). Catalysed by diphosphomevalonate decarboxylase: 127097697.
Step 7: Isopentenyl diphosphate <=> Dimethylallyl diphosphate. Reaction R01123 (127126973), as in step 8 of reaction sequence 24.

## Reaction sequence 32
Step 1: Chorismate <=> Anthranilate. Chorismate + Ammonia <=> Anthranilate + Pyruvate + H2O (R00985, EC 4.1.3.27). Catalysed by anthranilate synthase component I: 127083948, 127092191; anthranilate synthase component II: 127096412. Alternatively: Chorismate + L-Glutamine <=> Anthranilate + Pyruvate + L-Glutamate (R00986, EC 4.1.3.27). Catalysed by anthranilate synthase component I: 127083948, 127092191; anthranilate synthase component II: 127096412.
Step 2: Anthranilate <=> N-(5-Phospho-D-ribosyl)anthranilate. N-(5-Phospho-D-ribosyl)anthranilate + Diphosphate <=> Anthranilate + 5-Phospho-alpha-D-ribose 1-diphosphate (R01073, EC 2.4.2.18). Catalysed by anthranilate phosphoribosyltransferase: 127083645.
Step 3: N-(5-Phospho-D-ribosyl)anthranilate <=> 1-(2-Carboxyphenylamino)-1-deoxy-D-ribulose 5-phosphate (R03509, EC 5.3.1.24). Catalysed by phosphoribosylanthranilate isomerase: 127083982.
Step 4: 1-(2-Carboxyphenylamino)-1-deoxy-D-ribulose 5-phosphate <=> Indoleglycerol phosphate. 1-(2-Carboxyphenylamino)-1-deoxy-D-ribulose 5-phosphate <=> Indoleglycerol phosphate + CO2 + H2O (R03508, EC 4.1.1.48). Catalysed by indole-3-glycerol phosphate synthase: 127078806, 127106598, 127118080.
Step 5: Indoleglycerol phosphate <=> L-Tryptophan. L-Serine + Indoleglycerol phosphate <=> L-Tryptophan + D-Glyceraldehyde 3-phosphate + H2O (R02722, EC 4.2.1.20). Catalysed by tryptophan synthase alpha chain: 127125764, 127126107; tryptophan synthase beta chain: 127076831, 127084947, 127084978; tryptophan synthase beta chain: 127120605.

## Reaction sequence 33
Step 1: L-Glutamate <=> N-Acetyl-L-glutamate. Acetyl-CoA + L-Glutamate <=> CoA + N-Acetyl-L-glutamate (R00259, EC 2.3.1.1). Catalysed by glutamate N-acetyltransferase / amino-acid N-acetyltransferase: 127091425; amino-acid N-acetyltransferase: 127120490.
Step 2: N-Acetyl-L-glutamate <=> N-Acetyl-L-glutamate 5-phosphate. ATP + N-Acetyl-L-glutamate <=> ADP + N-Acetyl-L-glutamate 5-phosphate (R02649, EC 2.7.2.8). Catalysed by acetylglutamate kinase: 127085789.
Step 3: N-Acetyl-L-glutamate 5-phosphate <=> N-Acetyl-L-glutamate 5-semialdehyde. N-Acetyl-L-glutamate 5-semialdehyde + Orthophosphate + NADP+ <=> N-Acetyl-L-glutamate 5-phosphate + NADPH + H+ (R03443, EC 1.2.1.38). Catalysed by N-acetyl-gamma-glutamyl-phosphate reductase: 127092641.
Step 4: N-Acetyl-L-glutamate 5-semialdehyde <=> N-Acetylornithine. N-Acetylornithine + 2-Oxoglutarate <=> N-Acetyl-L-glutamate 5-semialdehyde + L-Glutamate (R02283, EC 2.6.1.11). Catalysed by acetylornithine aminotransferase: 127127872.
Step 5: N-Acetylornithine <=> L-Ornithine. N-Acetylornithine + H2O <=> Acetate + L-Ornithine (R00669, EC 3.5.1.14, 3.5.1.16). Catalysed by acetylornithine deacetylase: 127120525, 127120526; aminoacylase: 127074689, 127081578, 127098003, 127098004, 127118910. Alternatively: N-Acetylornithine + L-Glutamate <=> L-Ornithine + N-Acetyl-L-glutamate (R02282, EC 2.3.1.35). Catalysed by glutamate N-acetyltransferase / amino-acid N-acetyltransferase: 127091425.

## Reaction sequence 34
Step 1: Uracil <=> 5,6-Dihydrouracil. 5,6-Dihydrouracil + NADP+ <=> Uracil + NADPH + H+ (R00978, EC 1.3.1.2). Catalysed by dihydropyrimidine dehydrogenase (NADP+): 127102535.
Step 2: 5,6-Dihydrouracil <=> 3-Ureidopropionate. 5,6-Dihydrouracil + H2O <=> 3-Ureidopropionate (R02269, EC 3.5.2.2). Catalysed by dihydropyrimidinase: 127104479, 127104481, 127106044, 127117852, 127117854, 127131777.
Step 3: 3-Ureidopropionate <=> beta-Alanine. 3-Ureidopropionate + H2O <=> beta-Alanine + CO2 + Ammonia (R00905, EC 3.5.1.6). Catalysed by beta-ureidopropionase: 127100715, 127100716.
Step 4: New starting compound: Thymine <=> (R)-5,6-Dihydrothymine. (R)-5,6-Dihydrothymine + NADP+ <=> Thymine + NADPH + H+ (R01415, EC 1.3.1.2). Catalysed by dihydropyrimidine dehydrogenase (NADP+): 127102535.
Step 5: (R)-5,6-Dihydrothymine <=> (R)-3-Ureidoisobutyrate. (R)-5,6-Dihydrothymine + H2O <=> (R)-3-Ureidoisobutyrate (R03055, EC 3.5.2.2). Catalysed by dihydropyrimidinase: 127104479, 127104481, 127106044, 127117852, 127117854, 127131777.
Step 6: (R)-3-Ureidoisobutyrate <=> (R)-3-Amino-2-methylpropanoate. (R)-3-Ureidoisobutyrate + H2O <=> (R)-3-Amino-2-methylpropanoate + CO2 + Ammonia (R04666, EC 3.5.1.6). Catalysed by beta-ureidopropionase: 127100715, 127100716.

## Reaction sequence 35
Step 1: Acetyl-CoA + Oxaloacetate <=> Citrate. Reaction R00351 (127084992, 127134556), as in step 1 of reaction sequence 8.
Step 2: Citrate <=> cis-Aconitate. Reaction R01325 (127086740, 127101208, 127103003, 127103004, 127120097, 127137937), as in step 2 of reaction sequence 8.
Step 3: cis-Aconitate <=> Isocitrate. Reaction R01900 (127086740, 127101208, 127103003, 127103004, 127120097, 127137937), as in step 2 of reaction sequence 8.
Step 4: Isocitrate <=> Glyoxylate. Isocitrate <=> Succinate + Glyoxylate (R00479, EC 4.1.3.1). Catalysed by isocitrate/methylisocitrate lyase: 127105723.
Step 5: Acetyl-CoA + Glyoxylate <=> (S)-Malate. (S)-Malate + CoA <=> Acetyl-CoA + H2O + Glyoxylate (R00472, EC 2.3.3.9). Catalysed by malate synthase: 127076016.
Step 6: (S)-Malate <=> Oxaloacetate. Reaction R00342 (127076770, 127096802, 127098197, 127073794, 127075368, 127108367, 127119190, 127120517), as in step 10 of reaction sequence 8.

## Reaction sequence 36
Step 1: L-Aspartate <=> 4-Phospho-L-aspartate. Reaction R00480 (127126380, 127126762, 127083169, 127107504), as in step 1 of reaction sequence 25.
Step 2: 4-Phospho-L-aspartate <=> L-Aspartate 4-semialdehyde. Reaction R02291 (127100869), as in step 2 of reaction sequence 25.
Step 3: L-Aspartate 4-semialdehyde <=> L-Homoserine. L-Homoserine + NAD+ <=> L-Aspartate 4-semialdehyde + NADH + H+ (R01773, EC 1.1.1.3). Catalysed by bifunctional aspartokinase / homoserine dehydrogenase 1: 127083169, 127107504. Alternatively: L-Homoserine + NADP+ <=> L-Aspartate 4-semialdehyde + NADPH + H+ (R01775, EC 1.1.1.3). Catalysed by bifunctional aspartokinase / homoserine dehydrogenase 1: 127083169, 127107504.
Step 4: L-Homoserine <=> O-Phospho-L-homoserine. ATP + L-Homoserine <=> ADP + O-Phospho-L-homoserine (R01771, EC 2.7.1.39). Catalysed by homoserine kinase: 127117446, 127117447.
Step 5: O-Phospho-L-homoserine <=> L-Threonine. O-Phospho-L-homoserine + H2O <=> L-Threonine + Orthophosphate (R01466, EC 4.2.3.1). Catalysed by threonine synthase: 127082036, 127082067, 127082231, 127082471, 127087308, 127115182, 127138662.

## Reaction sequence 37
Step 1: Phosphoenolpyruvate <=> Oxaloacetate. Orthophosphate + Oxaloacetate <=> H2O + Phosphoenolpyruvate + CO2 (R00345, EC 4.1.1.31). Catalysed by phosphoenolpyruvate carboxylase: 127075353, 127086214, 127086986, 127094322, 127101245, 127119003.
Step 2: Oxaloacetate <=> L-Aspartate. L-Aspartate + 2-Oxoglutarate <=> Oxaloacetate + L-Glutamate (R00355, EC 2.6.1.1). Catalysed by aspartate aminotransferase, chloroplastic: 127098047; aspartate aminotransferase, cytoplasmic: 127084859; aspartate aminotransferase, mitochondrial: 127107436.
Step 3: L-Aspartate <=> Oxaloacetate. Reaction R00355 (127098047, 127084859, 127107436), as in step 2 of reaction sequence 37.
Step 4: Oxaloacetate <=> (S)-Malate. Reaction R00342 (127076770, 127096802, 127098197, 127073794, 127075368, 127108367, 127119190, 127120517), as in step 10 of reaction sequence 8.
Step 5: (S)-Malate <=> Pyruvate. (S)-Malate + NAD+ <=> Pyruvate + CO2 + NADH + H+ (R00214, EC 1.1.1.39). Catalysed by malate dehydrogenase (decarboxylating): 127075910, 127076653, 127127125.
Step 6: Pyruvate <=> L-Alanine. L-Alanine + 2-Oxoglutarate <=> Pyruvate + L-Glutamate (R00258, EC 2.6.1.2). Catalysed by alanine transaminase: 127076200; glutamate--glyoxylate aminotransferase: 127119265.
Step 7: L-Alanine <=> Pyruvate. Reaction R00258 (127076200, 127119265), as in step 6 of reaction sequence 37.
Step 8: Pyruvate <=> Phosphoenolpyruvate. ATP + Pyruvate + Orthophosphate <=> AMP + Phosphoenolpyruvate + Diphosphate (R00206, EC 2.7.9.1). Catalysed by pyruvate, orthophosphate dikinase: 127073373, 127073375.

## Reaction sequence 38
Step 1: UDP <=> dUDP. Reaction R02018 (127086811, 127101086, 127073403, 127128237, 127136415), as in step 7 of reaction sequence 26.
Step 2: dUDP <=> dUTP. Reaction R02331 (127074031, 127076708, 127119079, 127119080, 127119081), as in step 8 of reaction sequence 26.
Step 3: dUTP <=> dUMP. dUTP + H2O <=> dUMP + Diphosphate (R02100, EC 3.6.1.23). Catalysed by dUTP diphosphatase: 127084337.
Step 4: dUMP <=> dTMP. dUMP + 5,10-Methylenetetrahydrofolate <=> Dihydrofolate + dTMP (R02101, EC 2.1.1.45). Catalysed by dihydrofolate reductase / thymidylate synthase: 127083824, 127106027.
Step 5: dTMP <=> dTDP. ATP + dTMP <=> ADP + dTDP (R02094, EC 2.7.4.9). Catalysed by dTMP kinase: 127086338.
Step 6: dTDP <=> dTTP. ATP + dTDP <=> ADP + dTTP (R02093, EC 2.7.4.6). Catalysed by nucleoside-diphosphate kinase: 127074031, 127076708, 127119079, 127119080, 127119081.

## Reaction sequence 39 (genes listed for only part of it)
Step 1: Glycine + NAD+ <=> ADP-5-ethyl-4-methylthiazole-2-carboxylate. NAD+ + Glycine + [Protein]-L-cysteine <=> ADP-5-ethyl-4-methylthiazole-2-carboxylate + Nicotinamide + [Protein]-dehydroalanine + 3 H2O (R10685, EC 2.4.2.60). Catalysed by cysteine-dependent adenosine diphosphate thiazole synthase: 127097128.
Step 2: ADP-5-ethyl-4-methylthiazole-2-carboxylate <=> 2-(2-Carboxy-4-methylthiazol-5-yl)ethyl phosphate. Reaction R10711. No gene is listed for this step.
Step 3: New starting compound: Aminoimidazole ribotide <=> 4-Amino-2-methyl-5-(phosphooxymethyl)pyrimidine. Aminoimidazole ribotide + S-Adenosyl-L-methionine <=> 4-Amino-2-methyl-5-(phosphooxymethyl)pyrimidine + 5'-Deoxyadenosine + L-Methionine + Formate + CO (R03472, EC 4.1.99.17). Catalysed by phosphomethylpyrimidine synthase: 127084609.
Step 4: 4-Amino-2-methyl-5-(phosphooxymethyl)pyrimidine <=> 4-Amino-5-hydroxymethyl-2-methylpyrimidine diphosphate. ATP + 4-Amino-2-methyl-5-(phosphooxymethyl)pyrimidine <=> ADP + 4-Amino-5-hydroxymethyl-2-methylpyrimidine diphosphate (R04509, EC 2.7.4.7). Catalysed by hydroxymethylpyrimidine kinase / phosphomethylpyrimidine kinase / thiamine-phosphate diphosphorylase: 127085733.
Step 5: 4-Amino-5-hydroxymethyl-2-methylpyrimidine diphosphate + 2-(2-Carboxy-4-methylthiazol-5-yl)ethyl phosphate <=> Thiamin monophosphate. 4-Amino-5-hydroxymethyl-2-methylpyrimidine diphosphate + 2-(2-Carboxy-4-methylthiazol-5-yl)ethyl phosphate <=> Thiamin monophosphate + Diphosphate + CO2 (R10712, EC 2.5.1.3). Catalysed by hydroxymethylpyrimidine kinase / phosphomethylpyrimidine kinase / thiamine-phosphate diphosphorylase: 127085733.
Step 6: Thiamin monophosphate <=> Thiamine. Thiamin monophosphate + H2O <=> Thiamine + Orthophosphate (R02135, EC 3.1.3.100). Catalysed by ribosome biogenesis GTPase / thiamine phosphate phosphatase: 127083095; thiamine phosphate phosphatase / amino-HMP aminohydrolase: 127098558.
Step 7: Thiamine <=> Thiamin diphosphate. ATP + Thiamine <=> AMP + Thiamin diphosphate (R00619, EC 2.7.6.2). Catalysed by thiamine pyrophosphokinase: 127132680, 127132681.

## Reaction sequence 40
Step 1: IMP <=> Xanthosine 5'-phosphate. IMP + NAD+ + H2O <=> Xanthosine 5'-phosphate + NADH + H+ (R01130, EC 1.1.1.205). Catalysed by IMP dehydrogenase: 127126647.

This pathway is Metabolic pathways - Lathyrus oleraceus (garden pea).
KEGG pathway psat01100
